One subsystem of GCF_964243965.1 (pascalaldo/bigg_models_data), a genome-scale metabolic model of an organism or community that the file does not name: 6 reactions and 1 gene.
The model file names no subsystems; reactions are grouped by the subsystem or pathway that their identifiers have in BiGG, VMH, KEGG or MetaCyc, so a group may be only a fragment of its pathway.

1. NADH hydratase
   H2O + Nicotinamide adenine dinucleotide - reduced => (R)-NADHX  (cytosol)
   Genes: none (spontaneous)

2. NADHX epimerase
   Adenosine 5'-(3-{5-[(2S)-5-carbamoyl-2-hydroxy-3,4-dihydropyridin-1-yl]-5-deoxy-?-D-ribofuranosyl} dihydrogen diphosphate) <=> (R)-NADHX  (cytosol)
   Genes: CLOINNGCF_964243965_09595

3. NADHX dehydratase
   ADP + Adenosine 5'-(3-{5-[(2S)-5-carbamoyl-2-hydroxy-3,4-dihydropyridin-1-yl]-5-deoxy-?-D-ribofuranosyl} dihydrogen diphosphate) => AMP + H+ + Nicotinamide adenine dinucleotide - reduced + Phosphate  (cytosol)
   Genes: CLOINNGCF_964243965_09595

4. NADPH hydratase
   H2O + Nicotinamide adenine dinucleotide phosphate - reduced => (R)-NADPHX  (cytosol)
   Genes: none (spontaneous)

5. NADPHX epimerase
   (R)-NADPHX <=> (S)-NADPHX  (cytosol)
   Genes: CLOINNGCF_964243965_09595

6. NADPHX dehydratase
   ADP + (S)-NADPHX => AMP + H+ + Nicotinamide adenine dinucleotide phosphate - reduced + Phosphate  (cytosol)
   Genes: CLOINNGCF_964243965_09595

Subsystem: Metabolite Repair